purine deoxyribonucleosides degradation I in an organism or community that the file does not name
Subsystem of agita_genomic (mishakula-group/Dechloromonas_agitata_GSM), a genome-scale metabolic model of an organism or community that the file does not name. It holds 13 reactions and 2 genes.

- Phosphate-c0 + Adenosine-c0 <=> Adenine-c0 + Ribose 1-phosphate-c0 in the cytosol. Adenosine:phosphate alpha-D-ribosyltransferase (EC 2.4.2.1), encoded by NZ_KI912532_1_2317037_2317753.
- Phosphate-c0 + Deoxyadenosine-c0 <=> Adenine-c0 + deoxyribose-1-phosphate-c0 in the cytosol. Deoxyadenosine:orthophosphate ribosyltransferase (EC 2.4.2.1), encoded by NZ_KI912532_1_2317037_2317753.
- Phosphate-c0 + Deoxyguanosine-c0 <=> Guanine-c0 + deoxyribose-1-phosphate-c0 in the cytosol. Deoxyguanosine:orthophosphate ribosyltransferase (EC 2.4.2.1), encoded by NZ_KI912532_1_2083391_2083699 or NZ_KI912532_1_2317037_2317753.
- Phosphate-c0 + Deoxyuridine-c0 <=> Uracil-c0 + deoxyribose-1-phosphate-c0 in the cytosol. deoxyuridine:orthophosphate 2-deoxy-D-ribosyltransferase (EC 2.4.2.1), encoded by NZ_KI912532_1_2083391_2083699 or NZ_KI912532_1_2317037_2317753.
- Phosphate-c0 + Deoxyinosine-c0 <=> HYXN-c0 + deoxyribose-1-phosphate-c0 in the cytosol. Deoxyinosine:orthophosphate ribosyltransferase (EC 2.4.2.1), encoded by NZ_KI912532_1_2083391_2083699 or NZ_KI912532_1_2317037_2317753.
- Phosphate-c0 + Inosine-c0 <=> Ribose 1-phosphate-c0 + HYXN-c0 in the cytosol. inosine:phosphate alpha-D-ribosyltransferase (EC 2.4.2.1), encoded by NZ_KI912532_1_2317037_2317753.
- Phosphate-c0 + Guanosine-c0 <=> Ribose 1-phosphate-c0 + Guanine-c0 in the cytosol. guanosine:phosphate alpha-D-ribosyltransferase (EC 2.4.2.1), encoded by NZ_KI912532_1_2317037_2317753.
- Phosphate-c0 + Nebularine-c0 <=> Ribose 1-phosphate-c0 + Purine-c0 in the cytosol. purine-nucleoside:phosphate ribosyltransferase (EC 2.4.2.1), encoded by NZ_KI912532_1_2317037_2317753.
- Phosphate-c0 + N-Ribosylnicotinamide-c0 => H+-c0 + Ribose 1-phosphate-c0 + Nicotinamide-c0 in the cytosol. N-Ribosylnicotinamide:orthophosphate ribosyltransferase (EC 2.4.2.1), encoded by NZ_KI912532_1_2317037_2317753.
- H2O-c0 + H+-c0 + Adenosine-c0 => NH3-c0 + Inosine-c0 in the cytosol. Adenosine aminohydrolase (EC 3.5.4.4), encoded by NZ_KI912532_1_2317037_2317753.
- H2O-c0 + H+-c0 + Deoxyadenosine-c0 => NH3-c0 + Deoxyinosine-c0 in the cytosol. Deoxyadenosine aminohydrolase (EC 3.5.4.4), encoded by NZ_KI912532_1_2317037_2317753.
- Phosphate-c0 + Nicotinate D-ribonucleoside-c0 => H+-c0 + Ribose 1-phosphate-c0 + Niacin-c0 in the cytosol. Nicotinate D-ribonucleoside:orthophosphate ribosyltransferase (EC 2.4.2.1), encoded by NZ_KI912532_1_2317037_2317753.
- Phosphate-c0 + Xanthosine-c0 => Ribose 1-phosphate-c0 + XAN-c0 in the cytosol. Xanthosine:orthophosphate ribosyltransferase (EC 2.4.2.1), encoded by NZ_KI912532_1_2317037_2317753.